One subsystem of GCA_029023785.1 (dienerlab/2026_strain_course), a genome-scale metabolic model of an organism or community that the file does not name: 3 reactions and 5 genes.

1. ATP phosphohydrolase (protein-secreting), EC 7.2.2.1
   H2O + ATP => Phosphate + H+ + ADP  (cytosol)
   Genes: CP118955_1_657 or CP118955_1_693 or CP118955_1_1695 or CP118955_1_1941 or CP118955_1_603
   KEGG R00086; MetaNetX MNXR96131

2. F(1)-ATPase, EC 7.1.2.2
   Phosphate [cytosol] + ADP [cytosol] + 4 H+ [extracellular space] => H2O [cytosol] + 3 H+ [cytosol] + ATP [cytosol]
   Genes: CP118955_1_657 or CP118955_1_693
   MetaNetX MNXR96136

3. ATP synthase (three protons for one ATP), EC 7.1.2.2
   H2O [cytosol] + 2 H+ [cytosol] + ATP [cytosol] => Phosphate [cytosol] + ADP [cytosol] + 3 H+ [extracellular space]
   Genes: CP118955_1_657 or CP118955_1_693

Subsystem: ATP biosynthesis